One subsystem of 469616.30 (emmamglass/Bacterial_Pathogens_GENRE_Database), a genome-scale metabolic model of Fusobacterium mortiferum ATCC 9817: 4 reactions and 7 genes.
The model file names no subsystems; reactions are grouped by the subsystem or pathway that their identifiers have in BiGG, VMH, KEGG or MetaCyc, so a group may be only a fragment of its pathway.
Gene identifiers with a prefix, such as fmo:C4N19_08360, appear to be sequence matches in KEGG and can belong to other species.

1. Tyrosine Transaminase, EC 2.6.1.1, 2.6.1.5, 2.6.1.57
   L-Tyrosine + 2-Oxoglutarate ⇌ p-hydroxyphenylpyruvate + L-Glutamate  (cytosol)
   Genes: fmo:C4N19_08360 or mdv:C5Q96_00430 or fmo:C4N19_10140

2. 5-Enolpyruvoyl-6-Hydroxy-2-Succinylcyclohex-3-Ene-1-Carboxylate Pyruvate-Lyase [(1R,6R)-6-Hydroxy-2-Succinylcyclohexa-2,4-Diene-1-Carboxylate-Forming], EC 4.2.99.20
   2-Succinyl-5-enolpyruvyl-6-hydroxy-3-cyclohexene-1-carboxylate → SHCHC + Pyruvate  (cytosol)
   Genes: spl:Spea_3972

3. Nadh:Menaquinone Oxidoreductase, EC 1.6.5.2
   mql7 + NADH + H+ ⇌ Menaquinol + NAD  (cytosol)
   Genes: pcm:AY601_1670 or dat:HRM2_16600 or fmo:C4N19_06985

4. Nadh:Phylloquinone Oxidoreductase, EC 1.6.5.2
   Vitamin K1 + AH2 ⇌ Phytonadiol + A  (cytosol)
   Genes: pcm:AY601_1670 or dat:HRM2_16600 or fmo:C4N19_06985

Subsystem: Ubiquinone and other terpenoid-quinone biosynthesis